L-methionine degradation II in an organism or community that the file does not name
Subsystem of BT (cumbof/muODE), a genome-scale metabolic model of an organism or community that the file does not name. It holds 5 reactions and 6 genes.

1. L-methionine methanethiol-lyase (deaminating;2-oxobutanoate-forming), EC 4.4.1.11
   H2O + L-Methionine => NH3 + MTTL + 2-Oxobutyrate  (cytosol)
   Genes: CP092641_1_246 or CP092641_1_4664
   KEGG R00654; MetaNetX MNXR101474

2. Selenomethionine methanethiol-lyase (deaminating), EC 4.4.1.1, 4.4.1.28
   H2O + Selenomethionine <=> NH3 + 2-Oxobutyrate + Methaneselenol  (cytosol)
   Genes: CP092641_1_2040 or CP092641_1_246 or CP092641_1_4132 or CP092641_1_4227 or CP092641_1_4664 or CP092641_1_4830
   KEGG R04770; MetaNetX MNXR109104

3. L-methionine methanethiol-lyase, EC 4.4.1.11
   L-Methionine <=> MTTL + 2-Aminobut-2-enoate  (cytosol)
   Genes: CP092641_1_246 or CP092641_1_4664
   KEGG R08635; MetaNetX MNXR112155

4. 2-Aminobut-2-enoate aminohydrolase (spontaneous), EC 4.4.1.1, 4.4.1.28
   H2O + 2-Aminobut-2-enoate => NH3 + 2-Oxobutyrate  (cytosol)
   Genes: CP092641_1_2040 or CP092641_1_246 or CP092641_1_4132 or CP092641_1_4227 or CP092641_1_4664 or CP092641_1_4830
   KEGG R08637; MetaNetX MNXR112157

5. 2-iminopropanoate deaminase, EC 3.5.99.10
   H2O + 2-iminiopropanoate => Pyruvate + NH3  (cytosol)

Genes: CP092641_1_246, CP092641_1_4664, CP092641_1_2040, CP092641_1_4132, CP092641_1_4227, CP092641_1_4830